Pathway: Biosynthesis of secondary metabolites - Streptomyces davaonensis (part 3 of 3)
KEGG pathway sdv01110
Organism: Streptomyces davaonensis (Prokaryotes > Bacteria > Actinomycetota > Streptomyces)
The steps and any description are KEGG's general ones. This genome's genes are matched to them by orthology.

Further reactions:
  CDP-diacylglycerol <=> Phosphatidylserine. CDP-diacylglycerol + L-Serine <=> CMP + Phosphatidylserine (R01800, EC 2.7.8.8). Catalysed by CDP-diacylglycerol---serine O-phosphatidyltransferase: BN159_1958.
  Phosphatidylserine <=> Phosphatidylethanolamine. Phosphatidylserine <=> Phosphatidylethanolamine + CO2 (R02055, EC 4.1.1.65). Catalysed by phosphatidylserine decarboxylase: psd (BN159_1957).
  Phosphatidate <=> CDP-diacylglycerol. CTP + Phosphatidate <=> Diphosphate + CDP-diacylglycerol (R01799, EC 2.7.7.41). Catalysed by phosphatidate cytidylyltransferase: cdsA (BN159_2781).
  Phosphatidate <=> 1-Acyl-sn-glycerol 3-phosphate. Phosphatidate + CoA <=> 1-Acyl-sn-glycerol 3-phosphate + Acyl-CoA (R02241, EC 2.3.1.51). Catalysed by 1-acyl-sn-glycerol-3-phosphate acyltransferase: plsC3 (BN159_6314), BN159_6789, BN159_7017, BN159_7357.
  Phosphatidylcholine <=> 1,2-Diacyl-sn-glycerol. Phosphatidylcholine + H2O <=> 1,2-Diacyl-sn-glycerol + Choline phosphate (R01312, EC 3.1.4.3). Catalysed by phospholipase C: plcN (BN159_1732).
  1,2-Diacyl-sn-glycerol <=> Phosphatidate. ATP + 1,2-Diacyl-sn-glycerol <=> ADP + Phosphatidate (R02240, EC 2.7.1.107). Catalysed by diacylglycerol kinase (ATP): dagK (BN159_6952).
  Links Triacylglycerol and 1,2-Diacyl-sn-glycerol. Triacylglycerol + CoA <=> 1,2-Diacyl-sn-glycerol + Acyl-CoA (R02251, EC 2.3.1.20). Catalysed by wax synthase / diacylglycerol O-acyltransferase: BN159_1471.
  Phosphatidylethanolamine <=> 1,2-Diacyl-sn-glycerol. Phosphatidylethanolamine + H2O <=> 1,2-Diacyl-sn-glycerol + Ethanolamine phosphate (R02052, EC 3.1.4.3). Catalysed by phospholipase C: plcN.
  Phosphatidylethanolamine <=> Phosphatidyl-N-methylethanolamine. S-Adenosyl-L-methionine + Phosphatidylethanolamine <=> S-Adenosyl-L-homocysteine + Phosphatidyl-N-methylethanolamine (R02056, EC 2.1.1.17). Catalysed by phosphatidylethanolamine/phosphatidyl-N-methylethanolamine N-methyltransferase: BN159_8406.
  Phosphatidyl-N-methylethanolamine <=> Phosphatidyl-N-dimethylethanolamine. S-Adenosyl-L-methionine + Phosphatidyl-N-methylethanolamine <=> S-Adenosyl-L-homocysteine + Phosphatidyl-N-dimethylethanolamine (R03424, EC 2.1.1.71). Catalysed by phosphatidylethanolamine/phosphatidyl-N-methylethanolamine N-methyltransferase: BN159_8406.
  Phosphatidyl-N-dimethylethanolamine <=> Phosphatidylcholine. S-Adenosyl-L-methionine + Phosphatidyl-N-dimethylethanolamine <=> S-Adenosyl-L-homocysteine + Phosphatidylcholine (R01320, EC 2.1.1.71). Catalysed by phosphatidylethanolamine/phosphatidyl-N-methylethanolamine N-methyltransferase: BN159_8406.
  ADP <=> ATP. ATP + NDP <=> ADP + Nucleoside triphosphate (R00331, EC 2.7.4.6). Catalysed by nucleoside-diphosphate kinase: ndk (BN159_5680).
  L-Ornithine <=> L-Glutamate 5-semialdehyde. L-Ornithine + 2-Oxoglutarate <=> L-Glutamate 5-semialdehyde + L-Glutamate (R00667, EC 2.6.1.13). Catalysed by ornithine--oxo-acid transaminase: BN159_1592, rocD1 (BN159_3575), rocD3 (BN159_7360).
  L-Glutamate 5-semialdehyde <=> L-Glutamyl 5-phosphate. L-Glutamate 5-semialdehyde + Orthophosphate + NADP+ <=> L-Glutamyl 5-phosphate + NADPH + H+ (R03313, EC 1.2.1.41). Catalysed by glutamate-5-semialdehyde dehydrogenase: proA1 (BN159_2023), proA3 (BN159_5708).
  N-Acetyl-L-glutamate 5-semialdehyde <=> N-Acetyl-L-glutamate 5-phosphate. N-Acetyl-L-glutamate 5-semialdehyde + Orthophosphate + NADP+ <=> N-Acetyl-L-glutamate 5-phosphate + NADPH + H+ (R03443, EC 1.2.1.38). Catalysed by N-acetyl-gamma-glutamyl-phosphate reductase: argC (BN159_7002).
  L-Ornithine <=> Putrescine. L-Ornithine <=> Putrescine + CO2 (R00670, EC 4.1.1.17). Catalysed by ornithine decarboxylase: BN159_2333.
  N-Methylputrescine <=> 1-Methylpyrrolinium. N-Methylputrescine + Oxygen + H+ <=> 1-Methylpyrrolinium + Hydrogen peroxide + Ammonia (R04027, EC 1.4.3.21). Catalysed by primary-amine oxidase: BN159_2258.
  S-Adenosylmethioninamine + Putrescine <=> Spermidine. S-Adenosylmethioninamine + Putrescine <=> 5'-Methylthioadenosine + Spermidine (R01920, EC 2.5.1.16). Catalysed by spermidine synthase: speE (BN159_4218).
  sn-Glycerol 3-phosphate <=> Glycerone phosphate. sn-Glycerol 3-phosphate + NAD+ <=> Glycerone phosphate + NADH + H+ (R00842, EC 1.1.1.94). Catalysed by glycerol-3-phosphate dehydrogenase (NAD(P)+): gpsA (BN159_2837).
  sn-Glycerol 3-phosphate <=> Glycerone phosphate. sn-Glycerol 3-phosphate + NADP+ <=> Glycerone phosphate + NADPH + H+ (R00844, EC 1.1.1.94). Catalysed by glycerol-3-phosphate dehydrogenase (NAD(P)+): gpsA.
  sn-Glycerol 3-phosphate <=> Glycerone phosphate. sn-Glycerol 3-phosphate + FAD <=> Glycerone phosphate + FADH2 (R00848, EC 1.1.5.3). Catalysed by glycerol-3-phosphate dehydrogenase: glpD2 (BN159_3646), BN159_6921.
  D-Ribulose 5-phosphate <=> D-Xylulose 5-phosphate (R01529, EC 5.1.3.1). Catalysed by ribulose-phosphate 3-epimerase: rpe (BN159_7119).
  2-Polyprenyl-6-methoxy-1,4-benzoquinone <=> 2-Polyprenyl-3-methyl-6-methoxy-1,4-benzoquinone. 2-Polyprenyl-6-methoxy-1,4-benzoquinone + S-Adenosyl-L-methionine <=> 2-Polyprenyl-3-methyl-6-methoxy-1,4-benzoquinone + S-Adenosyl-L-homocysteine (R08774). Catalysed by demethylmenaquinone methyltransferase / 2-methoxy-6-polyprenyl-1,4-benzoquinol methylase: ubiE.
  D-Fructose 6-phosphate <=> D-Fructose 1,6-bisphosphate. ATP + D-Fructose 6-phosphate <=> ADP + D-Fructose 1,6-bisphosphate (R00756, EC 2.7.1.11). Catalysed by ATP-dependent phosphofructokinase / diphosphate-dependent phosphofructokinase: pfkA2 (BN159_2984), pfkA1 (BN159_6317), pfkA3 (BN159_7371).
  D-Fructose 1,6-bisphosphate <=> Glycerone phosphate + D-Glyceraldehyde 3-phosphate (R01068, EC 4.1.2.13). Catalysed by fructose-bisphosphate aldolase, class II: fba (BN159_4214), BN159_7889.
  D-Glyceraldehyde 3-phosphate <=> Glycerone phosphate (R01015, EC 5.3.1.1). Catalysed by triosephosphate isomerase (TIM): tpiA (BN159_6537).
  D-Glyceraldehyde 3-phosphate <=> 3-Phospho-D-glyceroyl phosphate. D-Glyceraldehyde 3-phosphate + Orthophosphate + NAD+ <=> 3-Phospho-D-glyceroyl phosphate + NADH + H+ (R01061, EC 1.2.1.12). Catalysed by glyceraldehyde 3-phosphate dehydrogenase (phosphorylating): BN159_0763, gap (BN159_6535).
  D-Glyceraldehyde 3-phosphate + D-Fructose 6-phosphate <=> D-Erythrose 4-phosphate + D-Xylulose 5-phosphate. D-Fructose 6-phosphate + D-Glyceraldehyde 3-phosphate <=> D-Erythrose 4-phosphate + D-Xylulose 5-phosphate (R01067, EC 2.2.1.1). Catalysed by transketolase: tkt1 (BN159_1806), BN159_1925, tkt3 (BN159_6555).
  D-Glyceraldehyde 3-phosphate + Sedoheptulose 7-phosphate <=> D-Xylulose 5-phosphate + D-Ribose 5-phosphate. Sedoheptulose 7-phosphate + D-Glyceraldehyde 3-phosphate <=> D-Ribose 5-phosphate + D-Xylulose 5-phosphate (R01641, EC 2.2.1.1). Catalysed by transketolase: tkt1, BN159_1925, tkt3.
  D-Ribose 5-phosphate <=> 5-Phospho-alpha-D-ribose 1-diphosphate. ATP + D-Ribose 5-phosphate <=> AMP + 5-Phospho-alpha-D-ribose 1-diphosphate (R01049, EC 2.7.6.1). Catalysed by ribose-phosphate pyrophosphokinase: BN159_1097, prs (BN159_5153).
  D-Ribose 5-phosphate <=> D-Ribulose 5-phosphate (R01056, EC 5.3.1.6). Catalysed by ribose 5-phosphate isomerase B: rpiB (BN159_5664), BN159_7567.
  D-Glyceraldehyde 3-phosphate + Sedoheptulose 7-phosphate <=> D-Erythrose 4-phosphate + D-Fructose 6-phosphate. Sedoheptulose 7-phosphate + D-Glyceraldehyde 3-phosphate <=> D-Erythrose 4-phosphate + D-Fructose 6-phosphate (R08575, EC 2.2.1.2). Catalysed by transaldolase: tal1 (BN159_1807), tal2 (BN159_6554).
  D-Fructose 6-phosphate <=> D-Fructose 1,6-bisphosphate. D-Fructose 1,6-bisphosphate + H2O <=> D-Fructose 6-phosphate + Orthophosphate (R00762, EC 3.1.3.11). Catalysed by fructose-1,6-bisphosphatase II: glpX (BN159_3347).
  D-Fructose 6-phosphate <=> D-Fructose 1,6-bisphosphate. Diphosphate + D-Fructose 6-phosphate <=> Orthophosphate + D-Fructose 1,6-bisphosphate (R00764, EC 2.7.1.90). Catalysed by ATP-dependent phosphofructokinase / diphosphate-dependent phosphofructokinase: pfkA2, pfkA1, pfkA3.
  D-Mannose 1-phosphate <=> NDP-D-mannose (R11429). Catalysed by NDP-mannose synthase: BN159_0780.
  NDP-D-mannose <=> NDP-4-oxo-6-deoxy-D-mannose (R11430). Catalysed by NDP-hexose 4,6-dehydratase: BN159_0779.
  NDP-2-amino-4-oxo-2,6-dideoxy-D-galactose <=> NDP-2-amino-2,6-dideoxy-D-galactose (R11433). Catalysed by NDP-hexose 4-ketoreductase: BN159_0781, BN159_3229.
  L-2-Aminoadipate <=> 2-Oxoadipate. L-2-Aminoadipate + 2-Oxoglutarate <=> 2-Oxoadipate + L-Glutamate (R01939, EC 2.6.1.39). Catalysed by 2-aminoadipate transaminase: lysN.
  2-Oxoadipate <=> Glutaryl-CoA. 2-Oxoadipate + CoA + NAD+ <=> Glutaryl-CoA + CO2 + NADH + H+ (R01933, EC 1.2.1.-). Catalysed by dihydrolipoyl dehydrogenase: lpd, BN159_6251.
  Glutaryl-CoA <=> Crotonoyl-CoA. Glutaryl-CoA + Electron-transferring flavoprotein <=> Crotonoyl-CoA + Reduced electron-transferring flavoprotein + CO2 (R02488, EC 1.3.8.6). Catalysed by glutaryl-CoA dehydrogenase: BN159_6806.
  N6-(L-1,3-Dicarboxypropyl)-L-lysine <=> L-Lysine. N6-(L-1,3-Dicarboxypropyl)-L-lysine + NAD+ + H2O <=> L-Lysine + 2-Oxoglutarate + NADH + H+ (R00715, EC 1.5.1.7). Catalysed by saccharopine dehydrogenase (NAD+, L-lysine forming): BN159_1824, BN159_8305.
  Deacetylcephalosporin C <=> Cephalosporin C. Cephalosporin C + H2O <=> Deacetylcephalosporin C + Acetate (R03062, EC 3.1.1.41). Catalysed by cephalosporin-C deacetylase: BN159_2419, BN159_8070.
  Cephalosporin C <=> (7R)-7-(5-Carboxy-5-oxopentanoyl)aminocephalosporinate. Cephalosporin C + H2O + Oxygen <=> (7R)-7-(5-Carboxy-5-oxopentanoyl)aminocephalosporinate + Ammonia + Hydrogen peroxide (R07400, EC 1.4.3.3). Catalysed by D-amino-acid oxidase: aao (BN159_1680).
  Indole <=> L-Tryptophan. L-Serine + Indole <=> L-Tryptophan + H2O (R00674, EC 4.2.1.20). Catalysed by tryptophan synthase alpha chain: trpA; tryptophan synthase beta chain: trpB.
  L-Arginine <=> Urea + L-Ornithine. L-Arginine + H2O <=> L-Ornithine + Urea (R00551, EC 3.5.3.1). Catalysed by arginase: BN159_3064.
  L-Arginine <=> L-Citrulline. L-Arginine + H2O <=> L-Citrulline + Ammonia (R00552, EC 3.5.3.6). Catalysed by arginine deiminase: arcA1 (BN159_2451), arcA3 (BN159_8194).
  Agmatine <=> N-Carbamoylputrescine. Agmatine + H2O <=> N-Carbamoylputrescine + Ammonia (R01416, EC 3.5.3.12). Catalysed by agmatine deiminase: aguA3 (BN159_2872).
  Propanoyl-CoA <=> (S)-Methylmalonyl-CoA. ATP + Propanoyl-CoA + HCO3- <=> ADP + Orthophosphate + (S)-Methylmalonyl-CoA (R01859, EC 6.4.1.3). Catalysed by propionyl-CoA carboxylase alpha subunit: accA1 (BN159_4948); propionyl-CoA carboxylase beta subunit: pccB1 (BN159_2136), pccB7 (BN159_3471); acetyl-CoA/propionyl-CoA/long-chain acyl-CoA carboxylase, biotin carboxylase, biotin carboxyl carrier protein: bccA, accA1; acyl-CoA carboxylase epsilon subunit: BN159_3472.
  Prephenate <=> 3-(4-Hydroxyphenyl)pyruvate. Prephenate + NAD+ <=> 3-(4-Hydroxyphenyl)pyruvate + CO2 + NADH + H+ (R01728, EC 1.3.1.12). Catalysed by prephenate dehydrogenase: BN159_6787.
  Isocitrate <=> Oxalosuccinate. Isocitrate + NADP+ <=> Oxalosuccinate + NADPH + H+ (R01899, EC 1.1.1.42). Catalysed by isocitrate dehydrogenase: icd (BN159_1504).
  Oxalosuccinate <=> 2-Oxoglutarate. Oxalosuccinate <=> 2-Oxoglutarate + CO2 (R00268, EC 1.1.1.42). Catalysed by isocitrate dehydrogenase: icd.
  (S)-Malate <=> Fumarate. (S)-Malate <=> Fumarate + H2O (R01082, EC 4.2.1.2). Catalysed by fumarate hydratase, class I: fumB (BN159_3350); fumarate hydratase, class II: fumC (BN159_3354).
  D-Glucose 1-phosphate <=> alpha-D-Glucose 6-phosphate (R00959, EC 5.4.2.2). Catalysed by phosphoglucomutase: celB3 (BN159_1225).
  alpha-D-Glucose 6-phosphate <=> beta-D-Glucose 6-phosphate (R02739, EC 5.3.1.9). Catalysed by glucose-6-phosphate isomerase: pgi1 (BN159_1810), pgi2 (BN159_6541).
  beta-D-Glucose 6-phosphate <=> D-Glucono-1,5-lactone 6-phosphate. beta-D-Glucose 6-phosphate + NADP+ <=> D-Glucono-1,5-lactone 6-phosphate + NADPH + H+ (R02736, EC 1.1.1.363, 1.1.1.49). Catalysed by glucose-6-phosphate 1-dehydrogenase: zwf1 (BN159_1808), zwf3 (BN159_6553).
  D-Glucono-1,5-lactone 6-phosphate <=> 6-Phospho-D-gluconate. D-Glucono-1,5-lactone 6-phosphate + H2O <=> 6-Phospho-D-gluconate (R02035, EC 3.1.1.31). Catalysed by 6-phosphogluconolactonase: pgl (BN159_6551); 6-phosphogluconolactonase: BN159_1111.
  6-Phospho-D-gluconate <=> D-Ribulose 5-phosphate. 6-Phospho-D-gluconate + NADP+ <=> D-Ribulose 5-phosphate + CO2 + NADPH + H+ (R01528, EC 1.1.1.44). Catalysed by 6-phosphogluconate dehydrogenase: yqjI (BN159_1477), yqeC1 (BN159_1811), yqeC3 (BN159_4523).
  6-Phospho-D-gluconate <=> D-Ribulose 5-phosphate. 6-Phospho-D-gluconate + NAD+ <=> D-Ribulose 5-phosphate + CO2 + NADH + H+ (R10221, EC 1.1.1.343). Catalysed by 6-phosphogluconate dehydrogenase: yqjI, yqeC1, yqeC3.
  beta-D-Glucose 6-phosphate <=> D-Glucono-1,5-lactone 6-phosphate. beta-D-Glucose 6-phosphate + NAD+ <=> D-Glucono-1,5-lactone 6-phosphate + NADH + H+ (R10907, EC 1.1.1.363). Catalysed by glucose-6-phosphate 1-dehydrogenase: zwf1, zwf3.
  alpha-D-Glucose 6-phosphate <=> beta-D-Fructose 6-phosphate (R02740, EC 5.3.1.9). Catalysed by glucose-6-phosphate isomerase: pgi1, pgi2.
  alpha-D-Glucose 6-phosphate <=> D-Fructose 6-phosphate (R13199, EC 5.3.1.9). Catalysed by glucose-6-phosphate isomerase: pgi1, pgi2.
  D-Glucose 1-phosphate <=> D-Glucose 6-phosphate (R08639, EC 5.4.2.2). Catalysed by phosphoglucomutase: celB3.
  D-Glucose 6-phosphate <=> D-Glucose. ATP + D-Glucose <=> ADP + D-Glucose 6-phosphate (R00299, EC 2.7.1.2). Catalysed by glucokinase: BN159_2040, BN159_4879, glkA (BN159_6308), BN159_7842.
  D-Glucono-1,5-lactone <=> D-Gluconic acid. D-Glucono-1,5-lactone + H2O <=> D-Gluconic acid (R01519, EC 3.1.1.17). Catalysed by gluconolactonase: BN159_0814.
  D-Gluconic acid <=> 6-Phospho-D-gluconate. ATP + D-Gluconic acid <=> ADP + 6-Phospho-D-gluconate (R01737, EC 2.7.1.12). Catalysed by gluconokinase: gntK2 (BN159_6895).
  D-Glucose 6-phosphate <=> D-Fructose 6-phosphate (R00771, EC 5.3.1.9). Catalysed by glucose-6-phosphate isomerase: pgi1, pgi2.
  D-Glucose 6-phosphate <=> 1D-myo-Inositol 3-phosphate (R07324, EC 5.5.1.4). Catalysed by myo-inositol-1-phosphate synthase: BN159_1857, BN159_2538, BN159_4544.
  1D-myo-Inositol 3-phosphate <=> myo-Inositol. 1D-myo-Inositol 3-phosphate + H2O <=> myo-Inositol + Orthophosphate (R01187, EC 3.1.3.25). Catalysed by myo-inositol-1(or 4)-monophosphatase: suhB2 (BN159_0361), BN159_2595.
  myo-Inositol <=> 2,4,6/3,5-Pentahydroxycyclohexanone. myo-Inositol + NAD+ <=> 2,4,6/3,5-Pentahydroxycyclohexanone + NADH + H+ (R01183, EC 1.1.1.18). Catalysed by myo-inositol 2-dehydrogenase / D-chiro-inositol 1-dehydrogenase: BN159_1535, iolG (BN159_1537), BN159_2045.
  Starch <=> D-Glucose 1-phosphate. Starch + Orthophosphate <=> Amylose + D-Glucose 1-phosphate (R02111, EC 2.4.1.1). Catalysed by glycogen phosphorylase: glgP (BN159_2958); 4-alpha-glucanotransferase: malQ (BN159_5631).
  Starch <=> Maltose + Dextrin. Starch <=> Dextrin + Maltose (R02112, EC 3.2.1.1). Catalysed by alpha-amylase: BN159_6199, amy (BN159_6200); maltose alpha-D-glucosyltransferase / alpha-amylase: treS1 (BN159_2961), treS3 (BN159_8321).
  Maltodextrin <=> Maltose. Maltodextrin + H2O <=> Maltose (R11262, EC 3.2.1.1). Catalysed by alpha-amylase: BN159_6199, amy; maltose alpha-D-glucosyltransferase / alpha-amylase: treS1, treS3.
  O-Succinyl-L-homoserine <=> Succinate + L-Cystathionine. O-Succinyl-L-homoserine + L-Cysteine <=> L-Cystathionine + Succinate (R03260, EC 2.5.1.48). Catalysed by cystathionine gamma-synthase: metB (BN159_3448).
  Succinate <=> Succinyl-CoA. ATP + Succinate + CoA <=> ADP + Orthophosphate + Succinyl-CoA (R00405, EC 6.2.1.5). Catalysed by succinyl-CoA synthetase alpha subunit: sucD1 (BN159_1844), sucD3 (BN159_3605); succinyl-CoA synthetase beta subunit: sucC2 (BN159_1845), sucC1 (BN159_3606).
  Succinate <=> Fumarate. Quinone + Succinate <=> Hydroquinone + Fumarate (R02164, EC 1.3.5.1). Catalysed by succinate dehydrogenase flavoprotein subunit: BN159_1393, BN159_3303; succinate dehydrogenase iron-sulfur subunit: BN159_1392, BN159_3304, BN159_3548; succinate dehydrogenase cytochrome b subunit: BN159_1394, BN159_3544; succinate dehydrogenase membrane anchor subunit: BN159_3545.
  L-Threonine <=> Glycine. L-Threonine <=> Glycine + Acetaldehyde (R00751, EC 4.1.2.48). Catalysed by threonine aldolase: ltaE (BN159_7828).
  L-Threonine <=> 2-Oxobutanoate. L-Threonine <=> 2-Oxobutanoate + Ammonia (R00996, EC 4.3.1.19). Catalysed by threonine dehydratase: BN159_3444.
  Dihydrokalafungin dihydroquinone form <=> DHKred-OH. Dihydrokalafungin dihydroquinone form + Reduced FMN + Oxygen <=> DHKred-OH + FMN + H2O (R09313, EC 1.14.14.-). Catalysed by two-component flavin-dependent monooxygenase: BN159_2499.
  Penicillin <=> 6-Aminopenicillanate. Penicillin + H2O <=> Carboxylate + 6-Aminopenicillanate (R02170, EC 3.5.1.11). Catalysed by penicillin G amidase: pacB2 (BN159_4677), BN159_5084.
  Penicillin <=> Penicilloic acid. Penicillin + H2O <=> Penicilloic acid (R06363, EC 3.5.2.6). Catalysed by beta-lactamase class A: BN159_5790.
  Fe-coproporphyrin III <=> Coproporphyrin III. Fe-coproporphyrin III + 2 H+ <=> Coproporphyrin III + Fe2+ (R11329, EC 4.99.1.9). Catalysed by protoporphyrin/coproporphyrin ferrochelatase: hemH.
  Aminofructose 6-phosphate <=> Iminoerythrose 4-phosphate. Aminofructose 6-phosphate + D-Ribose 5-phosphate <=> Iminoerythrose 4-phosphate + Sedoheptulose 7-phosphate (R06590, EC 2.2.1.1). Catalysed by transketolase: tkt1, BN159_1925, tkt3.
  Cadaverine <=> 5-Aminopentanal. Cadaverine + H2O + Oxygen <=> 5-Aminopentanal + Ammonia + Hydrogen peroxide (R06740, EC 1.4.3.21). Catalysed by primary-amine oxidase: BN159_2258.
  AMP <=> ADP. ATP + AMP <=> 2 ADP (R00127, EC 2.7.4.3). Catalysed by adenylate kinase: adk (BN159_3703), BN159_8024.
  IMP <=> 1-(5'-Phosphoribosyl)-5-formamido-4-imidazolecarboxamide. IMP + H2O <=> 1-(5'-Phosphoribosyl)-5-formamido-4-imidazolecarboxamide (R01127, EC 3.5.4.10). Catalysed by phosphoribosylaminoimidazolecarboxamide formyltransferase / IMP cyclohydrolase: purH (BN159_3600).
  IMP <=> Xanthosine 5'-phosphate. IMP + NAD+ + H2O <=> Xanthosine 5'-phosphate + NADH + H+ (R01130, EC 1.1.1.205). Catalysed by IMP dehydrogenase: BN159_3648, guaB (BN159_3649).
  Xanthosine 5'-phosphate <=> Xanthine. Xanthosine 5'-phosphate + Diphosphate <=> Xanthine + 5-Phospho-alpha-D-ribose 1-diphosphate (R02142, EC 2.4.2.8). Catalysed by hypoxanthine phosphoribosyltransferase: hpt (BN159_4059).
  Xanthosine 5'-phosphate <=> Xanthosine. Xanthosine 5'-phosphate + H2O <=> Xanthosine + Orthophosphate (R02719, EC 3.1.3.5). Catalysed by 5'-nucleotidase: BN159_4783; 5'-nucleotidase: nagD (BN159_5429).
  Xanthosine <=> Xanthine. Xanthosine + Orthophosphate <=> Xanthine + alpha-D-Ribose 1-phosphate (R02297, EC 2.4.2.1). Catalysed by purine-nucleoside phosphorylase: punA (BN159_3481).
  Sulfate <=> Adenylyl sulfate. ATP + Sulfate <=> Diphosphate + Adenylyl sulfate (R00529, EC 2.7.7.4). Catalysed by sulfate adenylyltransferase subunit 1: cysNC1 (BN159_2228), cysNC3 (BN159_2446), cysNC5 (BN159_5913); sulfate adenylyltransferase subunit 2: mmcV1 (BN159_2227), mmcV3 (BN159_2445), mmcV5 (BN159_5914).
  L-Asparagine <=> L-Aspartate. ATP + L-Aspartate + L-Glutamine + H2O <=> AMP + Diphosphate + L-Asparagine + L-Glutamate (R00578, EC 6.3.5.4). Catalysed by asparagine synthase (glutamine-hydrolysing): BN159_0300, asnH2 (BN159_1267), BN159_6763.
  N-Acetylornithine <=> L-Ornithine. N-Acetylornithine + H2O <=> Acetate + L-Ornithine (R00669, EC 3.5.1.16). Catalysed by acetylornithine deacetylase: BN159_3946.
  Ethanol <=> Acetaldehyde. Ethanol + NADP+ <=> Acetaldehyde + NADPH + H+ (R00746, EC 1.1.1.2). Catalysed by alcohol dehydrogenase (NADP+): adhC2 (BN159_3455).
  Ethanol <=> Acetaldehyde. Ethanol + NAD+ <=> Acetaldehyde + NADH + H+ (R00754, EC 1.1.1.1). Catalysed by S-(hydroxymethyl)glutathione dehydrogenase / alcohol dehydrogenase: BN159_6094, BN159_6863; alcohol dehydrogenase, propanol-preferring: BN159_8127, adhA (BN159_8266).
  5-Phosphoribosylamine <=> 5-Phospho-alpha-D-ribose 1-diphosphate. 5-Phosphoribosylamine + Diphosphate + L-Glutamate <=> L-Glutamine + 5-Phospho-alpha-D-ribose 1-diphosphate + H2O (R01072, EC 2.4.2.14). Catalysed by amidophosphoribosyltransferase: purF (BN159_4700).
  L-Leucine <=> 4-Methyl-2-oxopentanoate. L-Leucine + 2-Oxoglutarate <=> 4-Methyl-2-oxopentanoate + L-Glutamate (R01090, EC 2.6.1.42). Catalysed by branched-chain amino acid aminotransferase: ilvE, BN159_6761, BN159_7039.
  Butanoyl-CoA <=> Crotonoyl-CoA. Butanoyl-CoA + FAD <=> FADH2 + Crotonoyl-CoA (R01175, EC 1.3.8.7). Catalysed by acyl-CoA dehydrogenase: BN159_0511, BN159_2441, BN159_5504, BN159_6881.
  alpha-D-Glucose <=> beta-D-Glucose (R01602, EC 5.1.3.3). Catalysed by aldose 1-epimerase: BN159_4216, mro (BN159_5942), BN159_5961.
  beta-D-Glucose <=> beta-D-Glucose 6-phosphate. ATP + beta-D-Glucose <=> ADP + beta-D-Glucose 6-phosphate (R01600, EC 2.7.1.2). Catalysed by glucokinase: BN159_2040, BN159_4879, glkA, BN159_7842.
  beta-D-Glucose <=> beta-D-Glucose 6-phosphate. Polyphosphate + beta-D-Glucose <=> Polyphosphate + beta-D-Glucose 6-phosphate (R02187, EC 2.7.1.63). Catalysed by polyphosphate glucokinase: ppgK (BN159_3341).
  Apo-[acyl-carrier protein] <=> Acyl-carrier protein. CoA + Apo-[acyl-carrier protein] <=> Adenosine 3',5'-bisphosphate + Acyl-carrier protein (R01625, EC 2.7.8.7). Catalysed by holo-[acyl-carrier protein] synthase: BN159_3678; enterobactin synthetase component D / holo-[acyl-carrier protein] synthase: BN159_4423.
  alpha-D-Glucose <=> alpha-D-Glucose 6-phosphate. ATP + alpha-D-Glucose <=> ADP + alpha-D-Glucose 6-phosphate (R01786, EC 2.7.1.2). Catalysed by glucokinase: BN159_2040, BN159_4879, glkA, BN159_7842.
  (S)-3-Hydroxybutanoyl-CoA <=> Acetoacetyl-CoA. (S)-3-Hydroxybutanoyl-CoA + NAD+ <=> Acetoacetyl-CoA + NADH + H+ (R01975, EC 1.1.1.35). Catalysed by 3-hydroxyacyl-CoA dehydrogenase / enoyl-CoA hydratase / 3-hydroxybutyryl-CoA epimerase: BN159_1689.
  alpha-D-Glucose <=> alpha-D-Glucose 6-phosphate. Polyphosphate + alpha-D-Glucose <=> Polyphosphate + alpha-D-Glucose 6-phosphate (R02189, EC 2.7.1.63). Catalysed by polyphosphate glucokinase: ppgK.
  N-Acetylornithine <=> N-Acetyl-L-glutamate 5-semialdehyde. N-Acetylornithine + 2-Oxoglutarate <=> N-Acetyl-L-glutamate 5-semialdehyde + L-Glutamate (R02283, EC 2.6.1.11). Catalysed by acetylornithine/N-succinyldiaminopimelate aminotransferase: argD (BN159_7005).
  Prunasin <=> Mandelonitrile. Prunasin + H2O <=> Mandelonitrile + D-Glucose (R02558, EC 3.2.1.21). Catalysed by beta-glucosidase: BN159_0566, BN159_2747, BN159_2867, BN159_5960, BN159_7281; beta-glucosidase: bglA1, BN159_5468, bglA3.
  Long-chain alcohol <=> Wax ester. Long-chain acyl-CoA + Long-chain alcohol <=> CoA + Wax ester (R13459, EC 2.3.1.75). Catalysed by wax synthase / diacylglycerol O-acyltransferase: BN159_1471.
  (R,R)-Butane-2,3-diol <=> (R)-Acetoin. (R,R)-Butane-2,3-diol + NAD+ <=> (R)-Acetoin + NADH + H+ (R02946, EC 1.1.1.4). Catalysed by (R,R)-butanediol dehydrogenase / meso-butanediol dehydrogenase / diacetyl reductase: BN159_1631, BN159_1650.
  Prunasin <=> Amygdalin. Prunasin + D-Glucose <=> Amygdalin + H2O (R02985, EC 3.2.1.21). Catalysed by beta-glucosidase: BN159_0566, BN159_2747, BN159_2867, BN159_5960, BN159_7281; beta-glucosidase: bglA1, BN159_5468, bglA3.
  (S)-3-Hydroxybutanoyl-CoA <=> Crotonoyl-CoA. (S)-3-Hydroxybutanoyl-CoA <=> Crotonoyl-CoA + H2O (R03026, EC 4.2.1.17). Catalysed by enoyl-CoA hydratase: BN159_1500, BN159_2949, BN159_4951, echA13 (BN159_6438), echA19 (BN159_8180); 3-hydroxyacyl-CoA dehydrogenase / enoyl-CoA hydratase / 3-hydroxybutyryl-CoA epimerase: BN159_1689.
  (S)-2-Methylbutanoyl-CoA <=> 2-Methylbut-2-enoyl-CoA. (S)-2-Methylbutanoyl-CoA + Acceptor <=> 2-Methylbut-2-enoyl-CoA + Reduced acceptor (R03172, EC 1.3.8.5, 1.3.8.7). Catalysed by acyl-CoA dehydrogenase: BN159_0511, BN159_2441, BN159_5504, BN159_6881; short-chain 2-methylacyl-CoA dehydrogenase: yngJ1 (BN159_5499).
  Links (S)-2-Methylbutanoyl-CoA and CoA. (S)-2-Methylbutanoyl-CoA + Enzyme N6-(dihydrolipoyl)lysine <=> CoA + [Dihydrolipoyllysine-residue (2-methylpropanoyl)transferase] S-(2-methylbutanoyl)dihydrolipoyllysine (R03174, EC 2.3.1.168). Catalysed by 2-oxoisovalerate dehydrogenase E2 component (dihydrolipoyl transacylase): pdhC (BN159_4391), BN159_4406.
  5-Phosphoribosylamine <=> 5'-Phosphoribosylglycinamide. ATP + 5-Phosphoribosylamine + Glycine <=> ADP + Orthophosphate + 5'-Phosphoribosylglycinamide (R04144, EC 6.3.4.13). Catalysed by phosphoribosylamine---glycine ligase: purD (BN159_4685).
  5'-Phosphoribosylglycinamide <=> 5'-Phosphoribosyl-N-formylglycinamide. 10-Formyltetrahydrofolate + 5'-Phosphoribosylglycinamide <=> Tetrahydrofolate + 5'-Phosphoribosyl-N-formylglycinamide (R04325, EC 2.1.2.2). Catalysed by phosphoribosylglycinamide formyltransferase 1: purN (BN159_3601).
  5'-Phosphoribosyl-N-formylglycinamide <=> 2-(Formamido)-N1-(5'-phosphoribosyl)acetamidine. ATP + 5'-Phosphoribosyl-N-formylglycinamide + L-Glutamine + H2O <=> ADP + Orthophosphate + 2-(Formamido)-N1-(5'-phosphoribosyl)acetamidine + L-Glutamate (R04463, EC 6.3.5.3). Catalysed by phosphoribosylformylglycinamidine synthase subunit PurS: BN159_4694; phosphoribosylformylglycinamidine synthase subunit PurQ / glutaminase: purQ; phosphoribosylformylglycinamidine synthase subunit PurL: purL (BN159_4696).
  2-(Formamido)-N1-(5'-phosphoribosyl)acetamidine <=> Aminoimidazole ribotide. ATP + 2-(Formamido)-N1-(5'-phosphoribosyl)acetamidine <=> ADP + Orthophosphate + Aminoimidazole ribotide (R04208, EC 6.3.3.1). Catalysed by phosphoribosylformylglycinamidine cyclo-ligase: purM (BN159_4701).
  Aminoimidazole ribotide <=> 5-Carboxyamino-1-(5-phospho-D-ribosyl)imidazole. ATP + Aminoimidazole ribotide + HCO3- <=> ADP + Orthophosphate + 5-Carboxyamino-1-(5-phospho-D-ribosyl)imidazole (R07404, EC 6.3.4.18). Catalysed by 5-(carboxyamino)imidazole ribonucleotide synthase: purK (BN159_5230).
  5-Carboxyamino-1-(5-phospho-D-ribosyl)imidazole <=> 1-(5-Phospho-D-ribosyl)-5-amino-4-imidazolecarboxylate (R07405, EC 5.4.99.18). Catalysed by 5-(carboxyamino)imidazole ribonucleotide mutase: purE (BN159_5231).
  1-(5-Phospho-D-ribosyl)-5-amino-4-imidazolecarboxylate <=> 1-(5'-Phosphoribosyl)-5-amino-4-(N-succinocarboxamide)-imidazole. ATP + 1-(5-Phospho-D-ribosyl)-5-amino-4-imidazolecarboxylate + L-Aspartate <=> ADP + Orthophosphate + 1-(5'-Phosphoribosyl)-5-amino-4-(N-succinocarboxamide)-imidazole (R04591, EC 6.3.2.6). Catalysed by phosphoribosylaminoimidazole-succinocarboxamide synthase: purC (BN159_4688).
  1-(5'-Phosphoribosyl)-5-amino-4-(N-succinocarboxamide)-imidazole <=> 1-(5'-Phosphoribosyl)-5-amino-4-imidazolecarboxamide. 1-(5'-Phosphoribosyl)-5-amino-4-(N-succinocarboxamide)-imidazole <=> Fumarate + 1-(5'-Phosphoribosyl)-5-amino-4-imidazolecarboxamide (R04559, EC 4.3.2.2). Catalysed by adenylosuccinate lyase: BN159_7328.
  1-(5'-Phosphoribosyl)-5-amino-4-imidazolecarboxamide <=> 1-(5'-Phosphoribosyl)-5-formamido-4-imidazolecarboxamide. 10-Formyltetrahydrofolate + 1-(5'-Phosphoribosyl)-5-amino-4-imidazolecarboxamide <=> Tetrahydrofolate + 1-(5'-Phosphoribosyl)-5-formamido-4-imidazolecarboxamide (R04560, EC 2.1.2.3). Catalysed by phosphoribosylaminoimidazolecarboxamide formyltransferase / IMP cyclohydrolase: purH.
  (2S,3S)-3-Hydroxy-2-methylbutanoyl-CoA <=> 2-Methylacetoacetyl-CoA. (2S,3S)-3-Hydroxy-2-methylbutanoyl-CoA + NAD+ <=> 2-Methylacetoacetyl-CoA + NADH + H+ (R04203, EC 1.1.1.35). Catalysed by 3-hydroxyacyl-CoA dehydrogenase / enoyl-CoA hydratase / 3-hydroxybutyryl-CoA epimerase: BN159_1689.
  (2S,3S)-3-Hydroxy-2-methylbutanoyl-CoA <=> 2-Methylbut-2-enoyl-CoA. (2S,3S)-3-Hydroxy-2-methylbutanoyl-CoA <=> 2-Methylbut-2-enoyl-CoA + H2O (R04204, EC 4.2.1.17). Catalysed by enoyl-CoA hydratase: BN159_1500, BN159_2949, BN159_4951, echA13, echA19; 3-hydroxyacyl-CoA dehydrogenase / enoyl-CoA hydratase / 3-hydroxybutyryl-CoA epimerase: BN159_1689.
  2-Octaprenyl-6-methoxy-1,4-benzoquinone <=> 2-Octaprenyl-3-methyl-6-methoxy-1,4-benzoquinone. 2-Octaprenyl-6-methoxy-1,4-benzoquinone + S-Adenosyl-L-methionine <=> 2-Octaprenyl-3-methyl-6-methoxy-1,4-benzoquinone + S-Adenosyl-L-homocysteine (R04990). Catalysed by demethylmenaquinone methyltransferase / 2-methoxy-6-polyprenyl-1,4-benzoquinol methylase: ubiE.
  Diplopterol <=> Squalene. Squalene + H2O <=> Diplopterol (R07323, EC 4.2.1.129). Catalysed by squalene-hopene/tetraprenyl-beta-curcumene cyclase: shc (BN159_1597).
  Butanoyl-CoA <=> Crotonoyl-CoA. Butanoyl-CoA + NADP+ <=> Crotonoyl-CoA + NADPH + H+ (R09738, EC 1.3.1.86). Catalysed by crotonyl-CoA reductase: BN159_0687, BN159_1952.
  dTDP-6-deoxy-beta-L-talose <=> dTDP-L-rhamnose (R10279, EC 5.1.3.25). Catalysed by dTDP-L-rhamnose 4-epimerase: BN159_2304.
  meso-2,3-Butanediol <=> (S)-Acetoin. meso-2,3-Butanediol + NAD+ <=> (S)-Acetoin + NADH + H+ (R10504, EC 1.1.1.-). Catalysed by (R,R)-butanediol dehydrogenase / meso-butanediol dehydrogenase / diacetyl reductase: BN159_1631, BN159_1650.
  Very-long-chain acyl-CoA <=> Very-long-chain alpha-carboxyacyl-CoA. ATP + Very-long-chain acyl-CoA + HCO3- <=> ADP + Orthophosphate + Very-long-chain alpha-carboxyacyl-CoA (R13256, EC 6.4.1.-). Catalysed by acetyl-CoA/propionyl-CoA/long-chain acyl-CoA carboxylase, biotin carboxylase, biotin carboxyl carrier protein: bccA, accA1; propionyl-CoA/long-chain acyl-CoA carboxylase carboxyl transferase subunit: pccB7; acyl-CoA carboxylase epsilon subunit: BN159_3472.
  Bilirubin <=> Biliverdin. Bilirubin + Oxidised coenzyme F420-(gamma-Glu)n <=> Biliverdin + Reduced coenzyme F420-(gamma-Glu)n (R12481, EC 1.3.98.-). Catalysed by F420H(2)-dependent biliverdin reductase: BN159_4240.
  Links Very-long-chain acyl-[acyl-carrier protein] and Very-long-chain trans-2-enoyl-[acyl-carrier protein]. Very-long-chain acyl-[acyl-carrier protein] + NAD+ <=> Very-long-chain trans-2-enoyl-[acyl-carrier protein] + NADH + H+ (R13265, EC 1.3.1.118). Catalysed by meromycolic acid enoyl-[acyl-carrier protein] reductase: inhA.
  UDP-glucose <=> D-Glucose 1-phosphate. UTP + D-Glucose 1-phosphate <=> Diphosphate + UDP-glucose (R00289, EC 2.7.7.9). Catalysed by UTP--glucose-1-phosphate uridylyltransferase: yngB (BN159_5086).
  D-Fructose <=> D-Fructose 6-phosphate. ATP + D-Fructose <=> ADP + D-Fructose 6-phosphate (R00760, EC 2.7.1.4). Catalysed by fructokinase: BN159_6526.
  Sucrose <=> D-Fructose. Sucrose + H2O <=> D-Fructose + D-Glucose (R00801, EC 3.2.1.20, 3.2.1.26). Catalysed by alpha-glucosidase: BN159_2563, BN159_4343, BN159_6198, BN159_6546, BN159_7200; beta-fructofuranosidase: BN159_0194, BN159_8344.
  UDP-glucose <=> alpha,alpha'-Trehalose 6-phosphate. UDP-glucose + alpha-D-Glucose 6-phosphate <=> UDP + alpha,alpha'-Trehalose 6-phosphate (R02737, EC 2.4.1.15). Catalysed by trehalose 6-phosphate synthase: BN159_4883.
  alpha,alpha'-Trehalose 6-phosphate <=> alpha,alpha-Trehalose. alpha,alpha'-Trehalose 6-phosphate + H2O <=> alpha,alpha-Trehalose + Orthophosphate (R02778, EC 3.1.3.12). Catalysed by trehalose 6-phosphate phosphatase: otsB (BN159_4882).
  (S)-3-Methyl-2-oxopentanoic acid + Enzyme N6-(lipoyl)lysine <=> [Dihydrolipoyllysine-residue (2-methylpropanoyl)transferase] S-(2-methylbutanoyl)dihydrolipoyllysine + CO2 (R04225, EC 1.2.4.4). Catalysed by 2-oxoisovalerate dehydrogenase E1 component subunit alpha: BN159_4393, BN159_4408; 2-oxoisovalerate dehydrogenase E1 component subunit beta: pdhB1 (BN159_4392), pdhB3 (BN159_4407).
  Prephytoene diphosphate <=> all-trans-Phytoene + Diphosphate (R07270, EC 2.5.1.32). Catalysed by 15-cis-phytoene synthase: BN159_1601.
  Enzyme N6-(dihydrolipoyl)lysine + NAD+ <=> Enzyme N6-(lipoyl)lysine + NADH + H+ (R07618, EC 1.8.1.4). Catalysed by dihydrolipoyl dehydrogenase: lpd, BN159_6251.
  Long-chain acyl-[acyl-carrier protein] + NAD+ <=> Long-chain trans-2-enoyl-[acyl-carrier protein] + NADH + H+ (R13261, EC 1.3.1.118). Catalysed by meromycolic acid enoyl-[acyl-carrier protein] reductase: inhA.

Other genes on the map:
  ppdK1 (BN159_5828): Pyruvate, phosphate dikinase [K01006; EC 2.7.9.1]
  ppdK3 (BN159_8147): Pyruvate, phosphate dikinase [K01006; EC 2.7.9.1]
  BN159_4234: lysine/ornithine N-monooxygenase [K10531; EC 1.14.13.195, 1.14.13.196]
  BN159_7519: peptide N-oxygenase [K10531; EC 1.14.13.195, 1.14.13.196]
  pyr9 (BN159_2477): Conserved protein/domain typically associated with flavoprotein oxygenases, DIM6/NTAB family [K21297; EC 1.5.1.36]

Modules complete in this genome:
  Valine/isoleucine biosynthesis, pyruvate => valine / 2-oxobutanoate => isoleucine (M00019)
  Tryptophan biosynthesis, chorismate => tryptophan (M00023)
  C10-C20 isoprenoid biosynthesis, bacteria (M00364)
  C10-C20 isoprenoid biosynthesis, archaea (M00365)
  Histidine biosynthesis, PRPP => histidine (M00026)
  Glyoxylate cycle (M00012)
  Pantothenate biosynthesis, valine/L-aspartate => pantothenate (M00119)
  Threonine biosynthesis, aspartate => homoserine => threonine (M00018)
  C5 isoprenoid biosynthesis, mevalonate pathway (M00095)
  C5 isoprenoid biosynthesis, non-mevalonate pathway (M00096)
  Type II polyketide backbone biosynthesis, acyl-CoA + malonyl-CoA => polyketide (M00778)
  Leucine biosynthesis, 2-oxoisovalerate => 2-oxoisocaproate (M00432)
  Roseoflavin biosynthesis, FMN => roseoflavin (M00890)
  Siroheme biosynthesis, glutamyl-tRNA => siroheme (M00846)
  dTDP-L-Rha biosynthesis, Glc-1P => dTDP-L-Rha (M00793)
  Ornithine-ammonia cycle (M00978)
